Paracoccus_lumpedNitrification_completeMedia (Riemer1818/cattlelyst_models_2021): Starch and sucrose metabolism
Organism: Paracoccus denitrificans
7 reactions and 5 genes.
The model file names no subsystems; reactions are grouped by the subsystem or pathway that their identifiers have in BiGG, VMH, KEGG or MetaCyc, so a group may be only a fragment of its pathway.

reaction | equation | compartment | EC | gene rule | PMID
Maltose alpha-D-glucosylmutase | Maltose <=> TRHL | cytosol_0 | 5.4.99.16 | fig|266.10.peg.2845 | -
ATP alpha D glucose 1 phosphate adenylyltransferase | ATP + Glucose-1-phosphate <=> PPi + ADPglucose | cytosol_0 | 2.7.7.27 | fig|266.10.peg.3583 and unknown gene | -
UDPglucuronate 4-epimerase | UDPglucuronate <=> UDPgalacturonate | cytosol_0 | 5.1.3.6 | fig|266.10.peg.4952 | -
Amylomaltase (maltotriose) | Maltose + Amylotriose <=> D-Glucose + Maltotetraose | cytosol_0 | 2.4.1.25, 2.4.1.8, 3.2.1.20 | fig|266.10.peg.3580 | -
Amylomaltase (maltotetraose) | Maltose + Maltotetraose <=> D-Glucose + Maltopentaose | cytosol_0 | 2.4.1.25, 2.4.1.8, 3.2.1.20 | fig|266.10.peg.3580 | -
Amylomaltase (maltopentaose) | Maltose + Maltopentaose <=> D-Glucose + Maltohexaose | cytosol_0 | 2.4.1.25, 2.4.1.8, 3.2.1.20 | fig|266.10.peg.3580 | -
GTP:alpha-D-glucose-1-phosphate guanylyltransferase | GTP + Glucose-1-phosphate <=> PPi + GDP-glucose | cytosol_0 | 2.7.7.34 | fig|266.10.peg.5078 | -